Transport reactions in Homo sapiens (part 11 of 21)
Subsystem of blankName (saracardoso/Metabolic_Models), a genome-scale metabolic model of Homo sapiens. It holds 4034 reactions and 586 genes.

1709. MAR07524
   chondroitin sulfate C (GalNAc6S-GlcA) proteoglycan [extracellular] => chondroitin sulfate C (GalNAc6S-GlcA) proteoglycan [lysosome]

1710. MAR07539
   chondroitin sulfate D (GlcNAc6S-GlcA2S) proteoglycan [Golgi apparatus] => chondroitin sulfate D (GlcNAc6S-GlcA2S) proteoglycan [extracellular]

1711. MAR07540
   chondroitin sulfate D (GlcNAc6S-GlcA2S) proteoglycan [extracellular] => chondroitin sulfate D (GlcNAc6S-GlcA2S) proteoglycan [lysosome]

1712. MAR07555
   chondroitin sulfate E (GalNAc4,6diS-GlcA) proteoglycan [Golgi apparatus] => chondroitin sulfate E (GalNAc4,6diS-GlcA) proteoglycan [extracellular]

1713. MAR07556
   chondroitin sulfate E (GalNAc4,6diS-GlcA) proteoglycan [extracellular] => chondroitin sulfate E (GalNAc4,6diS-GlcA) proteoglycan [lysosome]

1714. MAR07579
   PA6 [Golgi apparatus] => PA6 [extracellular]

1715. MAR07581
   PA6 [extracellular] => PA6 [lysosome]

1716. MAR07583
   n2m2nmasn [Golgi apparatus] <=> n2m2nmasn [extracellular]

1717. MAR07584
   n2m2nmasn [extracellular] => n2m2nmasn [lysosome]

1718. MAR07608
   2-acetyl-1-alkyl-sn-glycero-3-phosphocholine [cytosol] <=> 2-acetyl-1-alkyl-sn-glycero-3-phosphocholine [extracellular]

1719. MAR07609
   1-organyl-2-lyso-sn-glycero-3-phosphocholine [cytosol] => 1-organyl-2-lyso-sn-glycero-3-phosphocholine [extracellular] Closed in the default model.

1720. MAR07634
   3 5-hydroxy-L-tryptophan [cytosol] + 2 ATP [cytosol] + 2 H2O [cytosol] => 3 5-hydroxy-L-tryptophan [extracellular] + 2 ADP [cytosol] + 2 H+ [cytosol] + 2 Pi [cytosol]
   Genes: SLC18A1 or SLC18A2

1721. MAR07635
   3 adrenaline [cytosol] + 2 ATP [cytosol] + 2 H2O [cytosol] => 2 ADP [cytosol] + 3 adrenaline [extracellular] + 2 H+ [cytosol] + 2 Pi [cytosol]
   Genes: SLC18A1 or SLC18A2

1722. MAR07679
   1-methylnicotinamide [cytosol] + ATP [cytosol] + H2O [cytosol] => 1-methylnicotinamide [extracellular] + ADP [cytosol] + H+ [cytosol] + Pi [cytosol] Closed in the default model.

1723. MAR09618
   1-methylnicotinamide [cytosol] <=> 1-methylnicotinamide [extracellular]
   Genes: SLC22A2 or SLC22A1

1724. MAR07680
   cys-gly [extracellular] + 2 H+ [extracellular] => cys-gly [cytosol] + 2 H+ [cytosol]
   Genes: SLC15A1 or SLC15A2 Closed in the default model.

1725. MAR07690
   PNP [cytosol] => PNP [extracellular] Closed in the default model.

1726. MAR07691
   ATP [cytosol] + cAMP [cytosol] + H2O [cytosol] => ADP [cytosol] + cAMP [extracellular] + H+ [cytosol] + Pi [cytosol]
   Genes: ABCC5 or ABCC11 or ABCC4

1727. MAR07692
   ATP [cytosol] + cGMP [cytosol] + H2O [cytosol] => ADP [cytosol] + cGMP [extracellular] + H+ [cytosol] + Pi [cytosol]
   Genes: ABCC5 or ABCC11 or ABCC4

1728. MAR07735
   heme [cytosol] => heme [extracellular]
   Genes: SLC46A1
   Evidence: PMID 17129779 Closed in the default model.

1729. MAR07774
   NAD+ [cytosol] => NAD+ [extracellular]

1730. MAR07781
   ADP [cytosol] => ADP [extracellular] Closed in the default model.

1731. MAR07787
   CTP [cytosol] => CTP [extracellular] Closed in the default model.

1732. MAR07798
   CO [cytosol] <=> CO [extracellular]

1733. MAR07896
   ethanolamine [cytosol] <=> ethanolamine [extracellular]

1734. MAR07898
   ITP [cytosol] <=> ITP [extracellular]

1735. MAR07900
   dITP [cytosol] <=> dITP [extracellular]

1736. MAR07903
   malonate [cytosol] => malonate [extracellular] Closed in the default model.

1737. MAR07904
   Na+ [extracellular] + selenate [extracellular] => Na+ [cytosol] + selenate [cytosol]
   Genes: SLC13A1 Closed in the default model.

1738. MAR07905
   ADP-ribose [cytosol] <=> ADP-ribose [extracellular]
   Genes: CD38

1739. MAR07906
   dihydroneopterin [cytosol] => dihydroneopterin [extracellular] Closed in the default model.

1740. MAR07961
   6beta-hydroxytestosterone [cytosol] => 6beta-hydroxytestosterone [extracellular] Closed in the default model.

1741. MAR07964
   ATP [cytosol] + estrone-glucuronide [cytosol] + H2O [cytosol] => ADP [cytosol] + estrone-glucuronide [extracellular] + H+ [cytosol] + Pi [cytosol]
   Genes: ABCC3 Closed in the default model.

1742. MAR07967
   androsterone-glucuronide [cytosol] + ATP [cytosol] + H2O [cytosol] => ADP [cytosol] + androsterone-glucuronide [extracellular] + H+ [cytosol] + Pi [cytosol]
   Genes: ABCC1

1743. MAR07975
   5alpha-dihydrotestosterone-sulfate [cytosol] => 5alpha-dihydrotestosterone-sulfate [extracellular] Closed in the default model.

1744. MAR07979
   testosterone sulfate [cytosol] => testosterone sulfate [extracellular] Closed in the default model.

1745. MAR07982
   ATP [cytosol] + etiocholan-3alpha-ol-17-one 3-glucuronide [cytosol] + H2O [cytosol] => ADP [cytosol] + etiocholan-3alpha-ol-17-one 3-glucuronide [extracellular] + H+ [cytosol] + Pi [cytosol]
   Genes: ABCC1

1746. MAR07986
   16-glucuronide-estriol [cytosol] + ATP [cytosol] + H2O [cytosol] => 16-glucuronide-estriol [extracellular] + ADP [cytosol] + H+ [cytosol] + Pi [cytosol]
   Genes: ABCC1 Closed in the default model.

1747. MAR07990
   5alpha-dihydrotestosterone-glucuronide [cytosol] + ATP [cytosol] + H2O [cytosol] => 5alpha-dihydrotestosterone-glucuronide [extracellular] + ADP [cytosol] + H+ [cytosol] + Pi [cytosol]
   Genes: ABCC1 Closed in the default model.

1748. MAR07994
   vitamin D2 [cytosol] <=> vitamin D2 [extracellular]

1749. MAR07997
   25-hydroxyvitamin D2 [cytosol] <=> 25-hydroxyvitamin D2 [extracellular]

1750. MAR08010
   calcidiol [cytosol] <=> calcidiol [extracellular]

1751. MAR08023
   [protein]-L-lysine [cytosol] => [protein]-L-lysine [extracellular] Closed in the default model.

1752. Peptide (Lysine) Nuclear Transport via Diffusion, EC 3.1.4.17
   [protein]-L-lysine [extracellular] => [protein]-L-lysine [nucleus] Closed in the default model.

1753. MAR08024
   [protein]-L-lysine [cytosol] <=> [protein]-L-lysine [nucleus]

1754. MAR08031
   debrisoquin [cytosol] <=> debrisoquin [extracellular]
   Genes: SLC22A2

1755. MAR08033
   4-hydroxy-debrisoquine [cytosol] <=> 4-hydroxy-debrisoquine [extracellular]

1756. MAR08035
   4-nitrocatechol [cytosol] => 4-nitrocatechol [extracellular] Closed in the default model.

1757. MAR08039
   coumarin [cytosol] => coumarin [extracellular] Closed in the default model.

1758. MAR08041
   umbelliferone [cytosol] => umbelliferone [extracellular] Closed in the default model.

1759. MAR08042
   antipyrine [cytosol] <=> antipyrine [extracellular]

1760. MAR08044
   edaravone [cytosol] <=> edaravone [extracellular]

1761. MAR08045
   omeprazole [cytosol] <=> omeprazole [extracellular]

1762. MAR08047
   5-hydroxy-omeprazole [cytosol] <=> 5-hydroxy-omeprazole [extracellular]

1763. MAR08048
   paclitaxel [cytosol] => paclitaxel [extracellular] Closed in the default model.

1764. MAR08050
   6-hydroxypaclitaxel [cytosol] => 6-hydroxypaclitaxel [extracellular] Closed in the default model.

1765. MAR08051
   tolbutamide [cytosol] => tolbutamide [extracellular] Closed in the default model.

1766. MAR08053
   4-hydroxy-tolbutamide [cytosol] => 4-hydroxy-tolbutamide [extracellular] Closed in the default model.

1767. MAR08054
   nifedipine [cytosol] => nifedipine [extracellular] Closed in the default model.

1768. MAR08056
   hydroxy-nifedipine [cytosol] => hydroxy-nifedipine [extracellular] Closed in the default model.

1769. MAR08057
   ebastine [cytosol] => ebastine [extracellular] Closed in the default model.

1770. MAR08061
   hydroxylated-ebastine [cytosol] => hydroxylated-ebastine [extracellular] Closed in the default model.

1771. MAR08073
   deoxyribose [cytosol] => deoxyribose [extracellular] Closed in the default model.

1772. MAR08079
   2-methylcitrate [cytosol] <=> 2-methylcitrate [extracellular]

1773. MAR08080
   3,4-dihydroxyphenylethyleneglycol [cytosol] <=> 3,4-dihydroxyphenylethyleneglycol [extracellular]

1774. MAR08095
   norepinephrine sulfate [cytosol] => norepinephrine sulfate [extracellular]

1775. MAR08101
   4-nitrophenyl-sulfate [cytosol] => 4-nitrophenyl-sulfate [extracellular] Closed in the default model.

1776. MAR08103
   4-pyridoxate [cytosol] + ATP [cytosol] + H2O [cytosol] => 4-pyridoxate [extracellular] + ADP [cytosol] + H+ [cytosol] + Pi [cytosol]

1777. MAR08104
   5-alpha-dihydrotestosterone [cytosol] <=> 5-alpha-dihydrotestosterone [extracellular]

1778. MAR08154
   gal-glcnac-gal-globoside [cytosol] => gal-glcnac-gal-globoside [extracellular] Closed in the default model.

1779. MAR08158
   sialyl(1,3)-sialyl(2,6)-galactosylgloboside [cytosol] => sialyl(1,3)-sialyl(2,6)-galactosylgloboside [extracellular] Closed in the default model.

1780. MAR08161
   sialyl(2,3)-sialyl(2,6)-galactosylgloboside [cytosol] => sialyl(2,3)-sialyl(2,6)-galactosylgloboside [extracellular] Closed in the default model.

1781. MAR08164
   disialylgalactosylgloboside [cytosol] <=> disialylgalactosylgloboside [extracellular]

1782. MAR08214
   digalactosylceramidesulfate [cytosol] => digalactosylceramidesulfate [extracellular] Closed in the default model.

1783. MAR08223
   fucosyl-galactosylgloboside [cytosol] => fucosyl-galactosylgloboside [extracellular] Closed in the default model.

1784. MAR08225
   acetyl-CoA [cytosol] <=> acetyl-CoA [Golgi apparatus]
   Genes: SLC33A1

1785. MAR08229
   9-O-acetylated-GD3 [cytosol] <=> 9-O-acetylated-GD3 [extracellular]

1786. MAR08231
   9-O-acetylated-GT3 [cytosol] <=> 9-O-acetylated-GT3 [extracellular]

1787. MAR08240
   sphinganine-1-phosphate [cytosol] <=> sphinganine-1-phosphate [extracellular]

1788. MAR08247
   sphingosylphosphorylcholine [cytosol] => sphingosylphosphorylcholine [extracellular] Closed in the default model.

1789. MAR08253
   galgalgalthcrm heparan sulfate [cytosol] => galgalgalthcrm heparan sulfate [extracellular] Closed in the default model.

1790. MAR08266
   fucacgalfucgalacglcgalgluside heparan sulfate [cytosol] => fucacgalfucgalacglcgalgluside heparan sulfate [extracellular] Closed in the default model.

1791. MAR08270
   fucgalfucgalacglcgalgluside heparan sulfate [cytosol] => fucgalfucgalacglcgalgluside heparan sulfate [extracellular] Closed in the default model.

1792. MAR08273
   glycolipid [cytosol] => glycolipid [extracellular] Closed in the default model.

1793. MAR08283
   galfuc12gal14acglcgalgluside heparan sulfate [cytosol] => galfuc12gal14acglcgalgluside heparan sulfate [extracellular] Closed in the default model.

1794. MAR08290
   type III A glycolipid [cytosol] => type III A glycolipid [extracellular] Closed in the default model.

1795. MAR08297
   type IIIAb [cytosol] => type IIIAb [extracellular] Closed in the default model.

1796. MAR08300
   galfucgalacglcgal14acglcgalgluside heparan sulfate [cytosol] => galfucgalacglcgal14acglcgalgluside heparan sulfate [extracellular] Closed in the default model.

1797. MAR08304
   galgalfucfucgalacglcgalacglcgal14acglcgalgluside heparan sulfate [cytosol] => galgalfucfucgalacglcgalacglcgal14acglcgalgluside heparan sulfate [extracellular] Closed in the default model.

1798. MAR08311
   fucfucfucgalacglc13galacglcgal14acglcgalgluside heparan sulfate [cytosol] <=> fucfucfucgalacglc13galacglcgal14acglcgalgluside heparan sulfate [extracellular]

1799. MAR08313
   fucfuc132galacglcgal14acglcgalgluside heparan sulfate [cytosol] => fucfuc132galacglcgal14acglcgalgluside heparan sulfate [extracellular] Closed in the default model.

1800. MAR08315
   fucfucfucgalacglcgal14acglcgalgluside heparan sulfate [cytosol] => fucfucfucgalacglcgal14acglcgalgluside heparan sulfate [extracellular] Closed in the default model.

1801. MAR08321
   IV3Neu5Ac,III4Fuc-Lc4Cer [cytosol] => IV3Neu5Ac,III4Fuc-Lc4Cer [extracellular] Closed in the default model.

1802. MAR08324
   lacto-N-fucopentaosyl-III-ceramide [cytosol] => lacto-N-fucopentaosyl-III-ceramide [extracellular] Closed in the default model.

1803. MAR08329
   3,8-LD1 [cytosol] <=> 3,8-LD1 [extracellular]

1804. MAR08336
   III3Fuc-nLc6Cer [cytosol] => III3Fuc-nLc6Cer [extracellular] Closed in the default model.

1805. MAR08339
   VI3NeuAc-nLc6Cer [cytosol] => VI3NeuAc-nLc6Cer [extracellular] Closed in the default model.

1806. MAR08340
   L-arabinose [cytosol] <=> L-arabinose [extracellular]

1807. MAR08343
   L-arabitol [cytosol] => L-arabitol [extracellular]

1808. MAR08374
   chitin-component [cytosol] => chitin-component [extracellular] Closed in the default model.

1809. MAR08408
   H2O2 [cytosol] => H2O2 [extracellular] Closed in the default model.

1810. MAR08420
   2,6-dimethylheptanoyl-carnitine [cytosol] => 2,6-dimethylheptanoyl-carnitine [extracellular] Closed in the default model.

1811. MAR08520
   1-alkyl-2-lysoglycerol-3-phosphocholine [cytosol] => 1-alkyl-2-lysoglycerol-3-phosphocholine [extracellular] Closed in the default model.

1812. MAR08536
   tyramine-O-sulfate [cytosol] => tyramine-O-sulfate [extracellular] Closed in the default model.

1813. MAR08567
   maltodecaose [cytosol] => maltodecaose [extracellular] Closed in the default model.

1814. MAR08586
   maltose [cytosol] <=> maltose [extracellular]
   Genes: SLC2A3

1815. MAR08593
   androsterone [cytosol] <=> androsterone [extracellular]

1816. MAR08595
   limonene [cytosol] <=> limonene [extracellular]

1817. MAR08597
   (-)-trans-carveol [cytosol] <=> (-)-trans-carveol [extracellular]

1818. MAR08599
   perillyl alcohol [cytosol] => perillyl alcohol [extracellular] Closed in the default model.

1819. MAR08600
   (+)-alpha-pinene [cytosol] => (+)-alpha-pinene [extracellular] Closed in the default model.

1820. MAR08602
   alpha-pinene-oxide [cytosol] => alpha-pinene-oxide [extracellular] Closed in the default model.

1821. MAR08612
   aquacob(III)alamin [extracellular] => aquacob(III)alamin [cytosol]

1822. MAR08636
   cytosine [cytosol] <=> cytosine [extracellular]
   Genes: SLC29A2

1823. MAR08678
   cortisol [cytosol] <=> cortisol [extracellular]

1824. MAR08679
   corticosterone [cytosol] <=> corticosterone [extracellular]

1825. MAR08686
   3-mercaptolactate-cysteine-disulfide [cytosol] => 3-mercaptolactate-cysteine-disulfide [extracellular] Closed in the default model.

1826. MAR08696
   beta-carotene [cytosol] <=> beta-carotene [extracellular]

1827. MAR08723
   dopamine-3-O-sulfate [cytosol] => dopamine-3-O-sulfate [extracellular]

1828. MAR08732
   3 Na+ [extracellular] + selenate [extracellular] => 3 Na+ [cytosol] + selenate [cytosol]
   Genes: SLC13A1 Closed in the default model.

1829. MAR08760
   D-tagatose [extracellular] => D-tagatose [cytosol] Closed in the default model.

1830. MAR08797
   phenylacetylglutamine [cytosol] <=> phenylacetylglutamine [extracellular]

1831. MAR08846
   dehydroascorbic acid [cytosol] => dehydroascorbic acid [extracellular]
   Genes: SLC2A3 or SLC2A1 or SLC2A4 Closed in the default model.

1832. MAR08849
   3,5,3-triiodothyronine-4-sulfate [cytosol] => 3,5,3-triiodothyronine-4-sulfate [extracellular] Closed in the default model.

1833. MAR08850
   ATP [cytosol] + H2O [cytosol] + testosterone glucuronide [cytosol] => ADP [cytosol] + H+ [cytosol] + Pi [cytosol] + testosterone glucuronide [extracellular]
   Genes: ABCC1 Closed in the default model.

1834. MAR08852
   testosterone [cytosol] <=> testosterone [extracellular]

1835. MAR08853
   3 Na+ [extracellular] + thiosulfate [extracellular] => 3 Na+ [cytosol] + thiosulfate [cytosol]
   Genes: SLC13A1 Closed in the default model.

1836. MAR08854
   thromboxane A2 [cytosol] <=> thromboxane A2 [extracellular]

1837. MAR08861
   H2O [cytosol] + urea [cytosol] => H2O [extracellular] + urea [extracellular]
   Genes: SLC14A2 or SLC14A1 Closed in the default model.

1838. MAR08863
   12-hydroxydodecanoic acid [cytosol] => 12-hydroxydodecanoic acid [extracellular] Closed in the default model.

1839. MAR08864
   14-hydroxytetradecanoic acid [cytosol] => 14-hydroxytetradecanoic acid [extracellular] Closed in the default model.

1840. MAR08865
   16-hydroxyhexadecanoic acid [cytosol] => 16-hydroxyhexadecanoic acid [extracellular] Closed in the default model.

1841. MAR08866
   19-hydroxytestosterone [cytosol] <=> 19-hydroxytestosterone [extracellular]

1842. MAR08869
   aflatoxin B1-exo-8,9-epoxide [cytosol] => aflatoxin B1-exo-8,9-epoxide [extracellular] Closed in the default model.

1843. MAR08870
   estradiol-17beta [cytosol] <=> estradiol-17beta [extracellular]

1844. MAR08873
   IV3NeuAc,III3Fuc-nLc4Cer [cytosol] => IV3NeuAc,III3Fuc-nLc4Cer [extracellular] Closed in the default model.

1845. MAR08878
   globoside [cytosol] <=> globoside [extracellular]

1846. MAR08881
   GD1beta [cytosol] <=> GD1beta [extracellular]

1847. MAR08883
   GD1c [cytosol] => GD1c [extracellular] Closed in the default model.

1848. MAR08889
   betaine [extracellular] + 2 Na+ [extracellular] => betaine [cytosol] + 2 Na+ [cytosol]
   Genes: SLC6A12 Closed in the default model.

1849. MAR08892, EC 3.6.3.10
   ATP [cytosol] + H2O [cytosol] + K+ [extracellular] => ADP [cytosol] + H+ [cytosol] + K+ [cytosol] + Pi [cytosol]
   Genes: (ATP4A and ATP4B) or (ATP12A and ATP4B) Closed in the default model.

1850. MAR08893
   glycerate [cytosol] => glycerate [extracellular]

1851. MAR08896
   GP1calpha [cytosol] => GP1calpha [extracellular] Closed in the default model.

1852. MAR08898
   GP1c [cytosol] => GP1c [extracellular] Closed in the default model.

1853. MAR08899
   GQ1balpha [cytosol] <=> GQ1balpha [extracellular]

1854. MAR08901
   GQ1b [cytosol] <=> GQ1b [extracellular]

1855. MAR08903
   GT1a [cytosol] <=> GT1a [extracellular]

1856. MAR08905
   4-hydroxy-17beta-estradiol [cytosol] <=> 4-hydroxy-17beta-estradiol [extracellular]

1857. MAR08907
   4-hydroxyphenylacetate [cytosol] <=> 4-hydroxyphenylacetate [extracellular]

1858. MAR08913
   lactose [Golgi apparatus] => lactose [cytosol] Closed in the default model.

1859. MAR08763
   lactose [cytosol] => lactose [lysosome] Closed in the default model.

1860. MAR08925
   Na+ [extracellular] + NH3 [cytosol] => Na+ [cytosol] + NH3 [extracellular]
   Genes: SLC9A3 or SLC9A1 or SLC9A2 Closed in the default model.

1861. MAR08927
   (1R,2S)-naphthalene 1,2-oxide [cytosol] => (1R,2S)-naphthalene 1,2-oxide [extracellular] Closed in the default model.

1862. MAR08931
   progesterone [cytosol] <=> progesterone [extracellular]

1863. MAR09173
   XTP [cytosol] <=> XTP [extracellular]

1864. MAR09175
   itaconate [cytosol] => itaconate [extracellular] Closed in the default model.

1865. MAR09176
   estriol [cytosol] <=> estriol [extracellular]

1866. MAR09182
   D-arginine [cytosol] <=> D-arginine [extracellular]

1867. MAR09183
   ADP-glucose [cytosol] <=> ADP-glucose [extracellular]

1868. MAR09184
   ADP-mannose [cytosol] <=> ADP-mannose [extracellular]

1869. MAR09185
   D-ribulose [cytosol] => D-ribulose [extracellular] Closed in the default model.

1870. MAR09187
   glucose-1,6-bisphosphate [cytosol] <=> glucose-1,6-bisphosphate [extracellular]

1871. MAR09188
   hyodeoxycholate [cytosol] => hyodeoxycholate [extracellular] Closed in the default model.

1872. MAR09189
   glycodeoxycholate [cytosol] => glycodeoxycholate [extracellular] Closed in the default model.

1873. MAR09192
   adrenaline [cytosol] => adrenaline [extracellular]
   Genes: SLC22A2 or SLC29A4 or SLC22A1 Closed in the default model.

1874. MAR09193
   agmatine [cytosol] => agmatine [extracellular]
   Genes: SLC22A2 Closed in the default model.

1875. MAR09608
   lipoic acid [extracellular] + 2 Na+ [extracellular] => lipoic acid [cytosol] + 2 Na+ [cytosol]
   Genes: SLC5A6

1876. MAR09610
   Na+ [extracellular] + succinate [extracellular] => Na+ [cytosol] + succinate [cytosol]
   Genes: SLC13A2 Closed in the default model.

1877. MAR09636
   L-iduronic acid [cytosol] => L-iduronic acid [extracellular]

1878. MAR09638
   4-aminobutanal [cytosol] => 4-aminobutanal [extracellular] Closed in the default model.

1879. MAR09639
   alloxan [cytosol] => alloxan [extracellular] Closed in the default model.

1880. MAR09641
   sphingosine [cytosol] <=> sphingosine [extracellular]

1881. MAR09642
   ADP-ribose-2-phosphate [cytosol] => ADP-ribose-2-phosphate [extracellular] Closed in the default model.

1882. MAR09643
   G00040 [cytosol] => G00040 [extracellular] Closed in the default model.

1883. MAR09644
   G00079 [cytosol] => G00079 [extracellular] Closed in the default model.

1884. MAR09645
   G00082 [cytosol] <=> G00082 [extracellular]

1885. MAR09647
   V3(NeuAc)2-Gb5Cer [cytosol] <=> V3(NeuAc)2-Gb5Cer [extracellular]

1886. MAR09651
   G00086 [cytosol] => G00086 [extracellular] Closed in the default model.

1887. MAR09652
   homovanillate [cytosol] => homovanillate [extracellular] Closed in the default model.

1888. MAR09656
   4-hydroxyretinoic acid [cytosol] => 4-hydroxyretinoic acid [extracellular] Closed in the default model.

1889. MAR09657
   3-deoxy-D-glycero-D-galacto-2-nonulosonic acid [cytosol] => 3-deoxy-D-glycero-D-galacto-2-nonulosonic acid [extracellular] Closed in the default model.

1890. MAR09659
   eumelanin [cytosol] => eumelanin [extracellular] Closed in the default model.

1891. MAR09720
   dolichol [cytosol] => dolichol [extracellular] Closed in the default model.

1892. MAR09728
   glycogen [cytosol] <=> glycogen [extracellular]

1893. MAR04312
   D-glucitol [cytosol] <=> D-glucitol [extracellular]
   Genes: ARCN1 or COPE or COPA or COPB1 or COPG2 or COPG1 or COPB2

1894. MAR08430
   creatine-phosphate [mitochondria] => creatine-phosphate [cytosol] Closed in the default model.

1895. Transport of Creatine Phosphate, Extracellular (Assumed Diffusion)
   creatine-phosphate [cytosol] <=> creatine-phosphate [extracellular]

1896. MAR08070
   (S)-3-sulfolactate [mitochondria] => (S)-3-sulfolactate [cytosol]

1897. MAR08071
   (S)-3-sulfolactate [cytosol] => (S)-3-sulfolactate [extracellular] Closed in the default model.

1898. MAR09015
   SAM [cytosol] => SAM [mitochondria]
   Genes: SLC25A26
   Evidence: PMID 14674884 Closed in the default model.

1899. MAR09019
   CDP [cytosol] => CDP [mitochondria] Closed in the default model.

1900. MAR00166
   pentanoyl-CoA [cytosol] <=> pentanoyl-CoA [mitochondria]

1901. MAR00172
   heptanoyl-CoA [cytosol] => heptanoyl-CoA [mitochondria] Closed in the default model.

1902. MAR00175
   octanoyl-CoA [cytosol] <=> octanoyl-CoA [mitochondria]

1903. MAR00178
   nonanoyl-CoA [cytosol] => nonanoyl-CoA [mitochondria] Closed in the default model.

1904. MAR00182
   decanoyl-CoA [cytosol] <=> decanoyl-CoA [mitochondria]

1905. MAR00185
   undecanoyl-CoA [cytosol] => undecanoyl-CoA [mitochondria] Closed in the default model.

1906. MAR00578
   acyl-CoA pool [cytosol] => acyl-CoA pool [mitochondria]
   Evidence: PMID 1550861

1907. MAR00587
   CL pool [cytosol] <=> CL pool [mitochondria]

1908. MAR00962
   5(S)-HPETE [cytosol] <=> 5(S)-HPETE [mitochondria]

1909. MAR01145
   5-oxo-6-trans-LTB4 [cytosol] <=> 5-oxo-6-trans-LTB4 [mitochondria]

1910. MAR01173
   3-oxo-10(R)-hydroxy-octadeca-(6E,8E,12Z)-trienoate [cytosol] <=> 3-oxo-10(R)-hydroxy-octadeca-(6E,8E,12Z)-trienoate [mitochondria]

1911. MAR01187
   5-oxo-(6E)-12-epi-LTB4 [cytosol] <=> 5-oxo-(6E)-12-epi-LTB4 [mitochondria]

1912. MAR01215
   3-oxo-10(S)-hydroxy-octadeca-(6E,8E,12Z)-trienoate [cytosol] <=> 3-oxo-10(S)-hydroxy-octadeca-(6E,8E,12Z)-trienoate [mitochondria]

1913. MAR01243
   20-COOH-10,11-dihydro-LTB4 [cytosol] <=> 20-COOH-10,11-dihydro-LTB4 [mitochondria]

1914. MAR01267
   10,11-dihydro-LTB4-CoA [cytosol] => 10,11-dihydro-LTB4-CoA [mitochondria] Closed in the default model.

1915. MAR01284
   10,11-dihydro-12-epi-LTB4 [cytosol] => 10,11-dihydro-12-epi-LTB4 [mitochondria] Closed in the default model.

1916. MAR01572
   HMG-CoA [cytosol] <=> HMG-CoA [mitochondria]

1917. MAR01602
   5beta-cholestan-3alpha,7alpha,12alpha-triol [cytosol] => 5beta-cholestan-3alpha,7alpha,12alpha-triol [mitochondria]
   Evidence: PMID 12543708 Closed in the default model.

1918. MAR01925
   cholesterol-STAR [cytosol] => cholesterol-STAR [mitochondria] Closed in the default model.

1919. MAR01930
   isocaproic-aldehyde [mitochondria] => isocaproic-aldehyde [cytosol]

1920. MAR08100
   isocaproic-aldehyde [cytosol] <=> isocaproic-aldehyde [extracellular]

1921. MAR01936
   pregnenolone [cytosol] <=> pregnenolone [mitochondria]

1922. MAR01994
   11-deoxycortisol [cytosol] => 11-deoxycortisol [mitochondria]
   Evidence: PMID 15583024 Closed in the default model.

1923. MAR01997
   cortisol [cytosol] <=> cortisol [mitochondria]

1924. MAR02008
   11-deoxycorticosterone [cytosol] => 11-deoxycorticosterone [mitochondria]
   Evidence: PMID 15583024

1925. MAR02012
   aldosterone [mitochondria] => aldosterone [cytosol]

1926. MAR02013
   aldosterone [cytosol] <=> aldosterone [extracellular]

1927. MAR02065
   estrone-2,3-quinone [cytosol] <=> estrone-2,3-quinone [mitochondria]

1928. MAR02080
   estrone-3,4-quinone [cytosol] <=> estrone-3,4-quinone [mitochondria]

1929. MAR02094
   17beta-estradiol-3,4-quinone [cytosol] + H+ [inner mitochondria] => 17beta-estradiol-3,4-quinone [mitochondria] + H+ [mitochondria]

1930. MAR02105
   17beta-estradiol-2,3-quinone [cytosol] <=> 17beta-estradiol-2,3-quinone [mitochondria]

1931. MAR03762
   2-methyl-3-oxopropanoate [cytosol] => 2-methyl-3-oxopropanoate [mitochondria] Closed in the default model.

1932. MAR03789
   methylmalonate [cytosol] <=> methylmalonate [mitochondria]

1933. MAR03818
   L-glutamate 5-semialdehyde [cytosol] => L-glutamate 5-semialdehyde [mitochondria] Closed in the default model.

1934. MAR03946
   H2O2 [cytosol] => H2O2 [mitochondria] Closed in the default model.

1935. MAR03954
   aminoacetone [mitochondria] => aminoacetone [cytosol]

1936. Assumed Passive Diffusion into Extracellular Space
   aminoacetone [extracellular] <=> aminoacetone [cytosol]

1937. MAR04205
   thiamin-PP [cytosol] + H+ [inner mitochondria] => H+ [mitochondria] + thiamin-PP [mitochondria] Closed in the default model.

1938. MAR04266
   nicotinamide D-ribonucleotide [cytosol] => nicotinamide D-ribonucleotide [mitochondria] Closed in the default model.

1939. MAR04684
   phenylacetaldehyde [cytosol] + H+ [inner mitochondria] => H+ [mitochondria] + phenylacetaldehyde [mitochondria] Closed in the default model.

1940. MAR04720
   pantetheine [cytosol] => pantetheine [mitochondria] Closed in the default model.

1941. MAR04729
   N-pantothenoylcysteine [cytosol] <=> N-pantothenoylcysteine [mitochondria]

1942. MAR04738
   2-aminoadipate 6-semialdehyde [cytosol] + L-2-aminoadipate [mitochondria] => 2-aminoadipate 6-semialdehyde [mitochondria] + L-2-aminoadipate [cytosol] Closed in the default model.

1943. MAR04754
   protoporphyrinogen IX [cytosol] => protoporphyrinogen IX [mitochondria]
   Genes: ABCB6

1944. MAR04756
   protoporphyrin [cytosol] => protoporphyrin [mitochondria]
   Genes: ABCB6 Closed in the default model.

1945. MAR04760
   heme [cytosol] => heme [mitochondria]
   Genes: ABCB6
   Evidence: PMID 17785948 Closed in the default model.

1946. MAR04843
   GDP [cytosol] + GTP [mitochondria] => GDP [mitochondria] + GTP [cytosol]
   Genes: ALDH3A1 or ALDH3B2 or ALDH1A3
   Evidence: PMID 11078702 Closed in the default model.

1947. MAR04850
   dUMP [mitochondria] => dUMP [cytosol]
   Evidence: PMID 12657464, 14519855, 16194150

1948. MAR07859
   dUMP [cytosol] <=> dUMP [nucleus]

1949. MAR04870
   malonate [cytosol] + Pi [mitochondria] => malonate [mitochondria] + Pi [cytosol]
   Genes: SLC25A10
   Evidence: PMID 14598172, 10585886, 4424886, 4441366, 5099217, 8329439 Closed in the default model.

1950. MAR04871
   malonate [cytosol] + sulfate [mitochondria] => malonate [mitochondria] + sulfate [cytosol]
   Genes: SLC25A10
   Evidence: PMID 14598172, 10585886, 4424886, 4441366, 5099217, 8329439 Closed in the default model.

1951. MAR04872
   malonate [cytosol] + sulfite [mitochondria] => malonate [mitochondria] + sulfite [cytosol]
   Genes: SLC25A10
   Evidence: PMID 14598172, 10585886, 4424886, 4441366, 5099217, 8329439 Closed in the default model.

1952. MAR04874
   NH3 [cytosol] => NH3 [mitochondria]
   Evidence: PMID 3888072 Closed in the default model.

1953. MAR04888
   H2O [cytosol] => H2O [mitochondria]
   Genes: AQP8
   Evidence: PMID 3888072, 4684694 Closed in the default model.

1954. MAR04898
   O2 [cytosol] <=> O2 [mitochondria]

1955. MAR04905
   ATP [cytosol] + Pi [mitochondria] => ATP [mitochondria] + Pi [cytosol]
   Evidence: PMID 8132483

1956. MAR04914
   CoA [cytosol] <=> CoA [mitochondria]
   Genes: SLC25A16 or SLC25A42
   Evidence: PMID 14598172, 19429682

1957. MAR04922
   CO2 [cytosol] <=> CO2 [mitochondria]
   Evidence: PMID 3888072, 911815

1958. MAR04951
   urea [cytosol] <=> urea [mitochondria]
   Genes: AQP9
   Evidence: PMID 10505683, 10747366, 11546670, 12571750, 12856182, 8514890, 9124577

1959. MAR04979
   thymine [cytosol] => thymine [mitochondria]
   Evidence: PMID 12838422, 168203, 3728675, 8438778, 12006583, 14747464, 16595656, 17187757, 17279066, 6778226, 7479738, 7419607, 1260500 Closed in the default model.

1960. MAR04998
   dGMP [mitochondria] => dGMP [cytosol] Closed in the default model.

1961. MAR05014
   dihydrothymine [mitochondria] => dihydrothymine [cytosol]
   Evidence: PMID 1260500 Closed in the default model.

1962. Transport of 5, 6-Dihydrothymine, Sodium Symport, EC 3.1.1.4
   dihydrothymine [cytosol] + Na+ [cytosol] => Na+ [extracellular] + dihydrothymine [extracellular] Closed in the default model.

1963. Transport of 5, 6-Dihydrothymine, Diffusion, EC 3.1.1.4
   dihydrothymine [cytosol] => dihydrothymine [extracellular] Closed in the default model.

1964. MAR05022
   NH4+ [cytosol] => NH4+ [mitochondria]
   Genes: RHAG or RHBG or RHCG Closed in the default model.

1965. MAR05036
   guanosine [mitochondria] => guanosine [cytosol]
   Genes: SLC29A1
   Evidence: PMID 12838422, 12006583, 14747464, 16595656, 17187757, 17279066, 7479738

1966. MAR05037
   guanosine [cytosol] => guanosine [extracellular]
   Genes: SLC29A1 or SLC29A2
   Evidence: PMID 12838422, 12006583, 14747464, 16595656, 17187757, 17279066, 7479738 Closed in the default model.

1967. MAR05129
   guanosine [extracellular] + Na+ [extracellular] => guanosine [cytosol] + Na+ [cytosol]
   Genes: SLC28A2 or SLC28A3
   Evidence: PMID 12856181, 10772724

1968. MAR07729
   guanosine [cytosol] => guanosine [lysosome]
   Genes: SLC29A3 Closed in the default model.

1969. Guanosine Transport in via Proton Symport Reversible
   guanosine [extracellular] + H+ [extracellular] <=> guanosine [cytosol] + H+ [cytosol]
   Genes: SLC28A3

1970. MAR06360
   guanosine [extracellular] + 2 Na+ [extracellular] => guanosine [cytosol] + 2 Na+ [cytosol]
   Genes: SLC28A3
   Evidence: PMID 12856181

1971. MAR05043
   Pi [cytosol] + H+ [inner mitochondria] => H+ [mitochondria] + Pi [mitochondria]
   Genes: SLC25A3
   Evidence: PMID 14598172, 18406340, 2670944, 8132483

1972. MAR05222
   mitoApo-[ACP] [cytosol] => mitoApo-[ACP] [mitochondria] Closed in the default model.

1973. MAR05225
   STAR [mitochondria] => STAR [cytosol] Closed in the default model.

1974. MAR05224
   STAR [cytosol] => STAR [lysosome] Closed in the default model.

1975. MAR05304
   dTMP [cytosol] => dTMP [mitochondria]
   Evidence: PMID 17124168 Closed in the default model.

1976. MAR05361
   propanoyl-CoA [cytosol] => propanoyl-CoA [mitochondria] Closed in the default model.

1977. MAR06328
   ADP [cytosol] + ATP [mitochondria] => ADP [mitochondria] + ATP [cytosol]
   Genes: SLC25A5 or SLC25A4 or SLC25A6
   Evidence: PMID 1459, 18406340, 8132483, 14598172 Closed in the default model.

1978. MAR06338
   ATP [mitochondria] + dATP [cytosol] => ATP [cytosol] + dATP [mitochondria]
   Genes: SLC25A19
   Evidence: PMID 14598172

1979. MAR06339
   ATP [mitochondria] + dGTP [cytosol] => ATP [cytosol] + dGTP [mitochondria]
   Genes: SLC25A19
   Evidence: PMID 14598172

1980. MAR06340
   ATP [mitochondria] + dUTP [cytosol] => ATP [cytosol] + dUTP [mitochondria]
   Genes: SLC25A19
   Evidence: PMID 14598172

1981. MAR06341
   ADP [mitochondria] + dATP [cytosol] => ADP [cytosol] + dATP [mitochondria]
   Genes: SLC25A19
   Evidence: PMID 14598172

1982. MAR06342
   ADP [mitochondria] + dGTP [cytosol] => ADP [cytosol] + dGTP [mitochondria]
   Genes: SLC25A19
   Evidence: PMID 14598172

1983. MAR06343
   ADP [mitochondria] + dUTP [cytosol] => ADP [cytosol] + dUTP [mitochondria]
   Genes: SLC25A19
   Evidence: PMID 14598172

1984. MAR06438
   3-carboxy-alpha-chromanol [cytosol] <=> 3-carboxy-alpha-chromanol [mitochondria]

1985. MAR06454
   gamma-carboxyethyl-hydroxychroman [mitochondria] => gamma-carboxyethyl-hydroxychroman [cytosol]

1986. MAR06469
   13-carboxy-gamma-tocopherol [cytosol] => 13-carboxy-gamma-tocopherol [mitochondria]

1987. MAR06513
   FAD [mitochondria] + FADH2 [cytosol] => FAD [cytosol] + FADH2 [mitochondria] Closed in the default model.

1988. MAR06517
   hydrogen-cyanide [cytosol] <=> hydrogen-cyanide [mitochondria]

1989. MAR06890
   4-hydroxybenzoate [cytosol] <=> 4-hydroxybenzoate [mitochondria]

1990. MAR06902
   all-trans-decaprenyl-diphosphate [cytosol] <=> all-trans-decaprenyl-diphosphate [mitochondria]

1991. MAR07638
   H+ [cytosol] => H+ [mitochondria]
   Genes: SLC25A14 or UCP1 or SLC25A27 or UCP3 or UCP2 Closed in the default model.

1992. MAR07708
   glyoxalate [cytosol] <=> glyoxalate [mitochondria]

1993. MAR07757
   succinyl-CoA [cytosol] + H+ [inner mitochondria] => H+ [mitochondria] + succinyl-CoA [mitochondria]
   Genes: DBI

1994. MAR07769
   SAH [cytosol] + SAM [mitochondria] <=> SAH [mitochondria] + SAM [cytosol]
   Genes: SLC25A26
   Evidence: PMID 14674884

1995. MAR07833
   ATP [mitochondria] + dTTP [cytosol] => ATP [cytosol] + dTTP [mitochondria]
   Genes: SLC25A19

1996. MAR07834
   ADP [mitochondria] + dTTP [cytosol] => ADP [cytosol] + dTTP [mitochondria]
   Genes: SLC25A19

1997. MAR07845
   ADP [mitochondria] + dCTP [cytosol] => ADP [cytosol] + dCTP [mitochondria]
   Genes: SLC25A19

1998. MAR07846
   ATP [mitochondria] + dCTP [cytosol] => ATP [cytosol] + dCTP [mitochondria]
   Genes: SLC25A19

1999. MAR07914
   10-formyl-THF-glu(5) [mitochondria] => 10-formyl-THF-glu(5) [cytosol] Closed in the default model.

2000. MAR07915
   10-formyl-THF-glu(5) [cytosol] => 10-formyl-THF-glu(5) [lysosome] Closed in the default model.

2001. MAR07917
   10-formyl-THF-glu(6) [mitochondria] => 10-formyl-THF-glu(6) [cytosol] Closed in the default model.

2002. MAR07918
   10-formyl-THF-glu(6) [cytosol] => 10-formyl-THF-glu(6) [lysosome] Closed in the default model.

2003. MAR07923
   10-formyl-THF-glu(7) [mitochondria] => 10-formyl-THF-glu(7) [cytosol]

2004. MAR07924
   10-formyl-THF-glu(7) [cytosol] => 10-formyl-THF-glu(7) [lysosome]

2005. MAR07995
   vitamin D2 [cytosol] <=> vitamin D2 [mitochondria]

2006. MAR07998
   25-hydroxyvitamin D2 [cytosol] <=> 25-hydroxyvitamin D2 [mitochondria]

2007. MAR08000
   (24R)-24,25-dihydroxycalciol [mitochondria] => (24R)-24,25-dihydroxycalciol [cytosol] Closed in the default model.

2008. MAR08007
   (24R)-24,25-dihydroxycalciol [cytosol] => (24R)-24,25-dihydroxycalciol [extracellular] Closed in the default model.

2009. MAR08001
   24R,25-dihyoxyvitamin D2 [mitochondria] => 24R,25-dihyoxyvitamin D2 [cytosol]

2010. MAR08002
   24R,25-dihyoxyvitamin D2 [cytosol] => 24R,25-dihyoxyvitamin D2 [extracellular]

2011. MAR08009
   calcidiol [cytosol] <=> calcidiol [mitochondria]

2012. MAR08089
   L-3-amino-isobutanoate [mitochondria] => L-3-amino-isobutanoate [cytosol]
   Genes: ABAT

2013. MAR08090
   L-3-amino-isobutanoate [cytosol] => L-3-amino-isobutanoate [extracellular] Closed in the default model.

2014. 3-Amino-Isobutyrate Transport, Sodium Symport
   L-3-amino-isobutanoate [extracellular] + 2 Na+ [extracellular] => L-3-amino-isobutanoate [cytosol] + 2 Na+ [cytosol]
   Evidence: PMID 21501141, 15058382, 18195088 Closed in the default model.

2015. 3-Amino-Isobutyrate Transport, Proton Symport
   H+ [extracellular] + L-3-amino-isobutanoate [extracellular] <=> H+ [cytosol] + L-3-amino-isobutanoate [cytosol]
   Evidence: PMID 21501141, 15058382, 18195088

2016. MAR08120
   pentaglutamyl-folate(THF) [mitochondria] => pentaglutamyl-folate(THF) [cytosol] Closed in the default model.

2017. MAR08119
   pentaglutamyl-folate(THF) [cytosol] => pentaglutamyl-folate(THF) [lysosome] Closed in the default model.

2018. MAR08122
   hexaglutamyl-folate(DHF) [mitochondria] => hexaglutamyl-folate(DHF) [cytosol] Closed in the default model.

2019. MAR08121
   hexaglutamyl-folate(DHF) [cytosol] => hexaglutamyl-folate(DHF) [lysosome] Closed in the default model.

2020. MAR08124
   hexaglutamyl-folate(THF) [mitochondria] => hexaglutamyl-folate(THF) [cytosol] Closed in the default model.

2021. MAR08123
   hexaglutamyl-folate(THF) [cytosol] => hexaglutamyl-folate(THF) [lysosome] Closed in the default model.

2022. MAR08126
   heptaglutamyl-folate(DHF) [mitochondria] => heptaglutamyl-folate(DHF) [cytosol]

2023. MAR08125
   heptaglutamyl-folate(DHF) [cytosol] => heptaglutamyl-folate(DHF) [lysosome]

2024. MAR08128
   heptaglutamyl-folate(THF) [mitochondria] => heptaglutamyl-folate(THF) [cytosol]

2025. MAR08127
   heptaglutamyl-folate(THF) [cytosol] => heptaglutamyl-folate(THF) [lysosome]